Steroid biosynthesis in Ligilactobacillus salivarius
Subsystem of Lactobacillus salivarius strain KLW001 (Tjmoutinho/Lactobacillus), a genome-scale metabolic model of Ligilactobacillus salivarius. It holds 4 reactions and 1 gene.
The model file names no subsystems; reactions are grouped by the subsystem or pathway that their identifiers have in BiGG, VMH, KEGG or MetaCyc, so a group may be only a fragment of its pathway.

1. rxn07312, EC 2.1.1.41
   S-Adenosyl-L-methionine + Cycloartenol <-> S-Adenosyl-homocysteine + H+ + 24-Methylenecycloartanol  (cytosol)
   Genes: 1624__SBML_DOTJSBML_DOT__peg_._1867

2. S-Adenosyl-L-methionine:zymosterol C-methyltransferase, EC 2.1.1.41
   S-Adenosyl-L-methionine + Zymosterol <-> S-Adenosyl-homocysteine + H+ + Fecosterol  (cytosol)
   Genes: 1624__SBML_DOTJSBML_DOT__peg_._1867

3. (S)-2,3-Epoxysqualene mutase (cyclizing, lanosterol-forming), EC 5.4.99.7
   Lanosterol -> Squalene 2,3-oxide  (cytosol)

4. squalene,NADPH:oxygen oxidoreductase (2,3-epoxidizing), EC 1.14.13.132, 1.14.99.7
   H2O + NADP + Squalene 2,3-oxide -> NADPH + O2 + H+ + Supraene  (cytosol)